One subsystem of SAG_AAA023D18_SEED_model (celawson87/reverseEcology), a genome-scale metabolic model of an organism or community that the file does not name: 3 reactions and 2 genes.
The model file names no subsystems; reactions are grouped by the subsystem or pathway that their identifiers have in BiGG, VMH, KEGG or MetaCyc, so a group may be only a fragment of its pathway.

1. 5,10-methylenetetrahydrofolate:NADP+ oxidoreductase, EC 1.5.1.5
   NADP + 5-10-Methylenetetrahydrofolate <=> 5-10-Methenyltetrahydrofolate + NADPH  (cytosol_0)
   Genes: kb|g.236152.CDS.427 and kb|g.236152.CDS.427

2. 5,10-Methenyltetrahydrofolate 5-hydrolase(decyclizing), EC 3.5.4.9
   H2O + 5-10-Methenyltetrahydrofolate <=> 10-Formyltetrahydrofolate + H+  (cytosol_0)
   Genes: kb|g.236152.CDS.427 and kb|g.236152.CDS.427

3. 5-Formyltetrahydrofolate cyclo-ligase (ADP-forming), EC 6.3.3.2
   ATP + 5-Formyltetrahydrofolate => 5-10-Methenyltetrahydrofolate + Phosphate + ADP  (cytosol_0)
   Genes: kb|g.236152.CDS.716

Genes: kb|g.236152.CDS.427, kb|g.236152.CDS.716

Subsystem: One carbon pool by folate